Reactions with no subsystem in an organism that the file does not name (part 16 of 19)
Subsystem of OptFlux repository model recon2, a genome-scale metabolic model of an organism that the file does not name. It holds 4281 reactions.

3324. RE1309
   (24R)-24,25-dihydroxycalciol + NADH + O2 + H+ => 23S,25,26-trihydroxyvitamin D3 + H2O + NAD+  (mitochondrion)

3325. RE1310
   23S,25,26-trihydroxyvitamin D3 + O2 => 25-hydroxyvitamin D3-26,23-lactol + Hydrogen peroxide  (mitochondrion)

3326. RE1311
   25-hydroxyvitamin D3-26,23-lactol + O2 => 25-hydroxyvitamin D3-26,23-lactone + Hydrogen peroxide  (mitochondrion)

3327. cytochrome P450 3A4
   Nifedipine c + H+ + O2 + NADPH => NADP+ + H2O + hydroxy nifedipine  (cytoplasm)

3328. cytochrome P450 3A5
   H+ + O2 + aflatoxin B1 + NADPH => NADP+ + aflatoxin B1 exo-8,9-epoxide + H2O  (cytoplasm)

3329. RE3185
   FAD + 2(S),6-dimethyl-heptanoyl-CoA <=> 2,6-dimethyl-trans-2-heptenoyl-CoA + FADH2  (mitochondrion)

3330. RE3193
   2,6-dimethyl-trans-2-heptenoyl-CoA + H2O <=> 3(S)-hydroxy-2(S),6-dimethyl-heptanoyl-CoA  (mitochondrion)

3331. RE3178
   3(S)-hydroxy-2(S),6-dimethyl-heptanoyl-CoA + NAD+ <=> 3-oxo-(2S)-methylisocapryloyl-CoA + NADH + H+  (mitochondrion)

3332. ceramide transport protein
   D-glucosyl-N-acylsphingosine [cytoplasm] <=> D-glucosyl-N-acylsphingosine [Golgi apparatus]

3333. RE2622
   UDP-D-glucuronate + 2-hydroxyamino-3,8-dimethylimidazo[4,5-f]quinoxaline => H+ + 2-hydroxyamino-MeIQx-N2-(beta-1-glucosiduronyl)-2-hydroxyamino-3,8-dimethylimidazo[4,5-f]quinoxaline + UDP  (endoplasmic reticulum)

3334. alpha-N-acetylglucosaminidase, lysosomal
   heparan sulfate, degradation product 20 + H2O => N-acetyl-D-glucosamine + IdoA2S-beta-1,4-GlcNAc(3S)-alpha-1,4-GlcA-beta-1,3-Gal-beta-1,3-Gal-beta-1,4-Xylose  (lysosome)

3335. iduronate-2-sulfatase, lysosomal
   H2O + IdoA2S-beta-1,4-GlcNAc(3S)-alpha-1,4-GlcA-beta-1,3-Gal-beta-1,3-Gal-beta-1,4-Xylose => IdoA-beta-1,4-GlcNAc(3S)-alpha-1,4-GlcA-beta-1,3-Gal-beta-1,3-Gal-beta-1,4-Xylose + H+ + sulfate  (lysosome)

3336. alpha-L-iduronidase, lysosomal
   IdoA-beta-1,4-GlcNAc(3S)-alpha-1,4-GlcA-beta-1,3-Gal-beta-1,3-Gal-beta-1,4-Xylose + H2O => GlcNAc(3S)-alpha-1,4-GlcA-beta-1,3-Gal-beta-1,3-Gal-beta-1,4-Xylose + L-iduronate  (lysosome)

3337. RE3338
   3(S),12(R)-dihydroxy-5-oxo-eicosa-8E,10E,14Z-trienoyl-CoA + NAD+ <=> H+ + NADH + 3,5-dioxo-12(R)-hydroxy-eicosa-8E,10E,14Z-trienoyl-CoA  (cytoplasm)

3338. RE2624
   25(S)-trihydroxycoprostanoyl-CoA <=> 25(R)-trihydroxycoprostanoyl-CoA  (mitochondrion)

3339. RE3339
   3-oxo-10(R)-hydroxy-octadeca-6E,8E,12Z-trienoyl-CoA + H2O <=> H+ + 3-oxo-10(R)-hydroxy-octadeca-6E,8E,12Z-trienoate + CoA  (cytoplasm)

3340. RE2624
   25(S)-trihydroxycoprostanoyl-CoA <=> 25(R)-trihydroxycoprostanoyl-CoA  (peroxisome)

3341. Major Facilitator(MFS) TCDB:2.A.1.14.6
   Sodium [extracellular space] + phosphate [extracellular space] => Sodium [cytoplasm] + phosphate [cytoplasm]

3342. 5-Hydroxykynurenamine decarboxy-lyase, EC 4.1.1.28
   H+ + 5-hydroxykynurenine => 5-Hydroxykynurenamine + CO2  (cytoplasm)

3343. 5-Hydroxykynurenamine:oxygen oxidoreductase(deaminating)(flavin-containing), EC 1.4.3.4
   5-Hydroxykynurenamine + O2 => Hydrogen peroxide + 4,6-Dihydroxyquinoline + Ammonium  (cytoplasm)

3344. sialidase, lysosomal
   de-Fuc, reducing GlcNAc removed form of PA6 (w/o peptide linkage) + 2 H2O => 2 N-acetylneuraminate + de-Fuc, reducing GlcNAc removed, de-Sia form of PA6 (w/o peptide linkage)  (lysosome)

3345. N-acetylneuraminate transport into lysososme
   N-acetylneuraminate [cytoplasm] + H+ [cytoplasm] <=> H+ [lysosome] + N-acetylneuraminate [lysosome]

3346. beta-galactosidase, lysosomal
   2 H2O + de-Fuc, reducing GlcNAc removed, de-Sia form of PA6 (w/o peptide linkage) => 2 D-galactose + de-Fuc, reducing GlcNAc removed, de-Sia, de-Gal form of PA6 (w/o peptide linkage)  (lysosome)

3347. beta-N-acetylhexosaminidase, lysosomal
   de-Fuc, reducing GlcNAc removed, de-Sia, de-Gal form of PA6 (w/o peptide linkage) + 2 H2O => (alpha-D-mannosyl)2-beta-D-mannosyl-N-acetylglucosamine + 2 N-acetyl-D-glucosamine  (lysosome)

3348. Gamma-glutamyl hydrolase (7THF), extracellular
   H2O + heptaglutamyl folate (THF) => L-glutamate(1-) + hexaglutamyl folate (THF)  (extracellular space)

3349. Gamma-glutamyl hydrolase (6THF), extracellular
   H2O + hexaglutamyl folate (THF) => L-glutamate(1-) + pentaglutamyl folate (THF)  (extracellular space)

3350. Gamma-glutamyl hydrolase (5THF), extracellular
   4 H2O + pentaglutamyl folate (THF) => 4 L-glutamate(1-) + (6S)-5,6,7,8-tetrahydrofolate(2-)  (extracellular space)

3351. Gamma-glutamyl hydrolase (7THF), lysosomal
   H2O + heptaglutamyl folate (THF) => hexaglutamyl folate (THF) + L-glutamate(1-)  (lysosome)

3352. Gamma-glutamyl hydrolase (6THF), lysosomal
   hexaglutamyl folate (THF) + H2O => pentaglutamyl folate (THF) + L-glutamate(1-)  (lysosome)

3353. Gamma-glutamyl hydrolase (5THF), lysosomal
   pentaglutamyl folate (THF) + 4 H2O => (6S)-5,6,7,8-tetrahydrofolate(2-) + 4 L-glutamate(1-)  (lysosome)

3354. transport of Glycylproline by the apical PEPT1 amino acid transporters across the brush border cells of the enterocytes of the intestine and renal cells
   Glycylproline [extracellular space] + H+ [extracellular space] => H+ [cytoplasm] + Glycylproline [cytoplasm]

3355. Steryl-sulfatase, EC 3.1.6.2
   3beta-hydroxyandrost-5-en-17-one 3-sulfate(1-) + H2O => sulfate + H+ + 3beta-hydroxyandrost-5-en-17-one  (endoplasmic reticulum)

3356. Steryl-sulfatase, EC 3.1.6.2
   H2O + estrone 3-sulfate(1-) => sulfate + H+ + Estrone cytosol  (endoplasmic reticulum)

3357. sodium transport (uniport)
   Sodium [extracellular space] <=> Sodium [cytoplasm]

3358. RE3470
   leukotriene B4(1-) + NADP+ <=> H+ + 5-oxo-12(S)-hydroxy-eicosa-6E,8Z,10E,14Z-tetraenoate + NADPH  (peroxisome)

3359. RE3470
   NADP+ + leukotriene B4(1-) <=> 5-oxo-12(S)-hydroxy-eicosa-6E,8Z,10E,14Z-tetraenoate + NADPH + H+  (mitochondrion)

3360. superoxide dismutase, EC 1.15.1.1
   2 H+ + 2 superoxide => Hydrogen peroxide + O2  (cytoplasm)

3361. thymidine transport (1:2 Na/Thymd cotransport)
   Thymidine [extracellular space] + 2 Sodium [extracellular space] => 2 Sodium [cytoplasm] + Thymidine [cytoplasm]

3362. cytochrome p450 4F8
   H+ + NADPH + O2 + arachidonate => NADP+ + 18 hydroxy arachidonic acid + H2O  (endoplasmic reticulum)

3363. Phosphoglycolate phosphatase, EC 3.1.3.18
   2-phosphonatoglycolate(3-) + H2O => phosphate + glycolate  (cytoplasm)

3364. RE3474
   H+ + NADPH + O2 + 5(S)-HETE => NADP+ + 20-hydroxy-5S-HETE + H2O  (endoplasmic reticulum)

3365. aldehyde dehydrogenase (pristanal, NAD)
   NAD+ + Pristanal c + H2O => 2 H+ + NADH + pristanic acid  (cytoplasm)

3366. retinol dehydrogenase (9-cis,NADH), EC 1.1.1.315
   NAD+ + 9-cis-retinol <=> all-trans-retinal + H+ + NADH  (cytoplasm)

3367. retinol dehydrogenase (9-cis,NADPH), EC 1.1.1.-
   NADP+ + 9-cis-retinol <=> all-trans-retinal + H+ + NADPH  (cytoplasm)

3368. retinol dehydrogenase (11-cis,NADH), EC 1.1.1.315
   11-cis-retinol + NAD+ <=> H+ + NADH + 11-cis-retinal  (cytoplasm)

3369. retinol dehydrogenase (11-cis,NADPH), EC 1.1.1.-
   11-cis-retinol + NADP+ <=> H+ + NADPH + 11-cis-retinal  (cytoplasm)

3370. retinol dehydrogenase (13-cis,NADH)
   NAD+ + 13-cis-retinol <=> H+ + NADH + 13-cis-retinal  (cytoplasm)

3371. RE3476
   NADP+ + 5(S)-HETE <=> H+ + 5-oxo-(6E,8Z,11Z,14Z)-eicosatetraenoic acid + NADPH  (peroxisome)

3372. RE3476
   5(S)-HETE + NADP+ <=> 5-oxo-(6E,8Z,11Z,14Z)-eicosatetraenoic acid + NADPH + H+  (mitochondrion)

3373. RE3476
   NADP+ + 5(S)-HETE <=> H+ + 5-oxo-(6E,8Z,11Z,14Z)-eicosatetraenoic acid + NADPH  (cytoplasm)

3374. RE3526
   2 5-oxo-(6E,8Z,11Z,14Z)-eicosatetraenoic acid + O2 => 2 5-oxo-12(S)-hydroxy-eicosa-6E,8Z,10E,14Z-tetraenoate  (cytoplasm)

3375. transport of beta alanine by PAT1 in renal and intestinal cells
   H+ [extracellular space] + beta-alanine [extracellular space] => beta-alanine [cytoplasm] + H+ [cytoplasm]

3376. sucrose hydrolyzing enxyme, extracellular, EC 2.4.1.10, 2.4.1.4, 2.4.1.9
   Sucrose + H2O => D-Fructose + D-glucose  (extracellular space)

3377. beta-glucuronidase, lysosomal
   chondroitin sulfate D (GlcNAc6S-GlcA2S), degradation product 3 + H2O => chondroitin sulfate D (GlcNAc6S-GlcA2S), degradation product 4 + D-glucuronate  (lysosome)

3378. beta-N-acetylhexosaminidase A, lysosomal
   2 H2O + chondroitin sulfate D (GlcNAc6S-GlcA2S), degradation product 4 => N-acetyl-D-galactosamine + H+ + sulfate + chondroitin sulfate D (GlcNAc6S-GlcA2S), degradation product 6  (lysosome)

3379. Zinc (Zn2+)-Iron (Fe2+) Permease (ZIP), TCDB:2.A.55.2.3
   H+ [extracellular space] + Zinc [extracellular space] => H+ [cytoplasm] + Zinc [cytoplasm]

3380. RE2636
   H+ + NADPH + O2 + lithocholate => NADP+ + H2O + deoxycholate  (endoplasmic reticulum)

3381. RE2635
   ATP(4-) + CoA + deoxycholate <=> Diphosphate + H+ + AMP + deoxycholoyl-CoA  (endoplasmic reticulum)

3382. sphingoid base-phosphate phosphatase (sphinganine 1-phosphatase), endoplasmic reticulum, EC 3.1.3.4
   sphingosine 1-phosphate(1-) + H2O => phosphate + sphingosine(1+)  (endoplasmic reticulum)

3383. alpha-N-acetylglucosaminidase, lysosomal
   heparan sulfate, degradation product 14 + H2O => heparan sulfate, degradation product 15 + N-acetyl-D-glucosamine  (lysosome)

3384. iduronate-2-sulfatase, lysosomal
   heparan sulfate, degradation product 15 + H2O => heparan sulfate, degradation product 16 + H+ + sulfate  (lysosome)

3385. alpha-L-iduronidase, lysosomal
   heparan sulfate, degradation product 16 + H2O => heparan sulfate, degradation product 17 + L-iduronate  (lysosome)

3386. RE3038
   5(S),6(S)-epoxy-15(S)-hydroxy-7E,9E,11Z,13E-eicosatetraenoic acid anion + H2O <=> lipoxin B4(1-)  (endoplasmic reticulum)

3387. RE3038
   H2O + 5(S),6(S)-epoxy-15(S)-hydroxy-7E,9E,11Z,13E-eicosatetraenoic acid anion <=> lipoxin B4(1-)  (peroxisome)

3388. heparan-N-sulfatase, lysosomal
   heparan sulfate, degradation product 18 + H2O => heparan sulfate, degradation product 19 + H+ + sulfate  (lysosome)

3389. dolichyl-phosphate-glucose-glycolipid alpha-glucosyltransferase (liver)
   0.1 Dolichyl beta-D-glucosyl phosphate, human liver homolog + 0.1 alpha-D-Glucosyl-(alpha-D-mannosyl)8-beta-D-mannosyl-diacetylchitobiosyldiphosphodolichol, human liver homolog => H+ + 0.1 dolichyl phosphate(2-) + 0.1 (alpha-D-Glucosyl)2-(alpha-D-mannosyl)8-beta-D-mannosyl-diacetylchitobiosyldiphosphodolichol, human liver homolog  (endoplasmic reticulum)

3390. dolichyl-phosphate-glucose-glycolipid alpha-glucosyltransferase (liver)
   0.1 Dolichyl beta-D-glucosyl phosphate, human liver homolog + 0.1 (alpha-D-Glucosyl)2-(alpha-D-mannosyl)8-beta-D-mannosyl-diacetylchitobiosyldiphosphodolichol, human liver homolog => H+ + 0.1 dolichyl phosphate(2-) + 0.1 (alpha-D-Glucosyl)3-(alpha-D-mannosyl)8-beta-D-mannosyl-diacetylchitobiosyldiphosphodolichol, human liver homolog  (endoplasmic reticulum)

3391. Dolichyl-diphosphooligosaccharide:protein-L-asparagine oligopolysaccharidotransferase (liver)
   protein-linked asparagine residue (N-glycosylation site) + 0.1 (alpha-D-Glucosyl)3-(alpha-D-mannosyl)8-beta-D-mannosyl-diacetylchitobiosyldiphosphodolichol, human liver homolog => (alpha-D-Glucosyl)3-(alpha-D-mannosyl)8-beta-D-mannosyl-diacetylchitobiosyl-L-asparagine (protein) + H+ + 0.1 Dolichol diphosphate, human liver homolog  (endoplasmic reticulum)

3392. Dolichyl-diphosphate phosphohydrolase, human (liver)
   0.1 Dolichol diphosphate, human liver homolog + H2O => H+ + 0.1 dolichyl phosphate(2-) + phosphate  (endoplasmic reticulum)

3393. mannosyl-oligosaccharide glucosidase, endoplasmic reticulum
   (alpha-D-Glucosyl)3-(alpha-D-mannosyl)8-beta-D-mannosyl-diacetylchitobiosyl-L-asparagine (protein) + H2O => (alpha-D-Glucosyl)2-(alpha-D-mannosyl)8-beta-D-mannosyl-diacetylchitobiosyl-L-asparagine (protein) + D-glucose  (endoplasmic reticulum)

3394. diphosphoinositol-1,3,4,6-tetrakisphosphate diphosphohydrolase
   Diphosphoinositol tetrakisphosphate + H2O => H+ + phosphate + myo-inositol 1,3,4,5,6-pentakisphosphate(10-)  (cytoplasm)

3395. Betaine transport (sodium symport) (2:1)
   2 Sodium [extracellular space] + glycine betaine [extracellular space] <=> 2 Sodium [cytoplasm] + glycine betaine [cytoplasm]

3396. p-cumic alcohol:NAD+ oxidoreductase Glycine, serine and threonine metabolism EC:1.2.1.8
   NAD+ + betaine aldehyde + H2O <=> 2 H+ + NADH + glycine betaine  (cytoplasm)

3397. sodium proton antiporter (H:NA is 1:1)
   Sodium [cytoplasm] + H+ [Golgi apparatus] <=> sodium(1+) [Golgi apparatus] + H+ [cytoplasm]

3398. Perillyl aldehyde:NAD+ oxidoreductase, EC 1.2.1.3
   NAD+ + perillyl aldehyde + H2O => perillate + 2 H+ + NADH  (cytoplasm)

3399. phosphatidylinositol-3,4,5-trisphosphate 3-phosphatase, nuclear
   1-phosphatidyl-1D-myo-inositol 3,4,5-trisphosphate(7-) + H2O => phosphate + phosphatidylinositol 4,5-bisphosphate  (nucleus)

3400. phosphatidylinositol 4,5-bisphosphate phospholipase C, nucleus
   phosphatidylinositol 4,5-bisphosphate + H2O => diglyceride + 1D-myo-inositol 1,4,5-trisphosphate(6-) + H+  (nucleus)

3401. inositol-1,4,5-trisphosphate 3-kinase, nucleus
   ATP(4-) + 1D-myo-inositol 1,4,5-trisphosphate(6-) => ADP(3-) + 1D-myo-inositol 1,3,4,5-tetrakisphosphate(8-) + H+  (nucleus)

3402. inositol-1,3,4,5-triphosphate 6-kinase, nucleus
   ATP(4-) + 1D-myo-inositol 1,3,4,5-tetrakisphosphate(8-) => ADP(3-) + H+ + myo-inositol 1,3,4,5,6-pentakisphosphate(10-)  (nucleus)

3403. inositol-1,4,5-triphosphate 6-kinase, nucleus
   ATP(4-) + 1D-myo-inositol 1,4,5-trisphosphate(6-) => ADP(3-) + 1D-myo-inositol 1,4,5,6-tetrakisphosphate(8-) + H+  (nucleus)

3404. inositol-1,4,5,6- tetrakisphosphate 3-kinase, nucleus
   ATP(4-) + 1D-myo-inositol 1,4,5,6-tetrakisphosphate(8-) => ADP(3-) + H+ + myo-inositol 1,3,4,5,6-pentakisphosphate(10-)  (nucleus)

3405. FAD diphosphatase, EC 3.6.1.18, 3.6.1.9
   FAD + H2O => 2 H+ + FMN + AMP  (extracellular space)

3406. Maltodextrin glucosidase (maltotriose), lysosome, EC 3.2.1.20
   maltotriose + H2O => maltose + D-glucose  (lysosome)

3407. alpha-glucosidase, lysosomal, EC 3.2.1.20
   maltose + H2O => 2 D-glucose  (lysosome)

3408. Glycolaldehyde dehydrogenase, mitochondrial, EC 1.2.1.21
   glycolaldehyde + H2O + NAD+ => glycolate + NADH + 2 H+  (mitochondrion)

3409. 3'-nucleotidase (AMP), lysosome, EC 3.1.3.6
   H2O + 3'-AMP(2-) => phosphate + adenosine  (lysosome)

3410. mannose transport (uniport)
   D-Mannose [extracellular space] <=> D-Mannose [cytoplasm]

3411. D-mannose transport via sodium cotransport
   D-Mannose [extracellular space] + Sodium [extracellular space] <=> D-Mannose [cytoplasm] + Sodium [cytoplasm]

3412. RE3310
   NADP+ + 6,7-dihydro-leukotriene B4 <=> 6,7-dihydro-5-oxo-leukotriene B4 + H+ + NADPH  (endoplasmic reticulum)

3413. GlcN-acylPI mannosyltransferase, endoplasmic reticulum
   glucosaminyl-acylphosphatidylinositol + 0.1 Dolichyl phosphate D-mannose, human liver homolog => H+ + 0.1 dolichyl phosphate(2-) + mannosyl-glucosaminyl-acylphosphatidylinositiol (H2)  (endoplasmic reticulum)

3414. H2 mannosyltransferase, endoplasmic reticulum
   mannosyl-glucosaminyl-acylphosphatidylinositiol (H2) + 0.1 Dolichyl phosphate D-mannose, human liver homolog => H+ + 0.1 dolichyl phosphate(2-) + dimannosyl-glucosaminyl-acylphosphatidylinositol (H3)  (endoplasmic reticulum)

3415. H3 mannosyltransferase, endoplasmic reticulum
   dimannosyl-glucosaminyl-acylphosphatidylinositol (H3) + 0.1 Dolichyl phosphate D-mannose, human uterine homolog => H+ + 0.1 dolichyl phosphate(2-) + trimannosyl-glucosaminyl-acylphosphatidylinositol (H4)  (endoplasmic reticulum)

3416. H3 mannosyltransferase, endoplasmic reticulum
   dimannosyl-glucosaminyl-acylphosphatidylinositol (H3) + 0.1 Dolichyl phosphate D-mannose, human liver homolog => H+ + 0.1 dolichyl phosphate(2-) + trimannosyl-glucosaminyl-acylphosphatidylinositol (H4)  (endoplasmic reticulum)

3417. H2 mannosyltransferase, endoplasmic reticulum
   0.1 Dolichyl phosphate D-mannose, human uterine homolog + mannosyl-glucosaminyl-acylphosphatidylinositiol (H2) => H+ + dimannosyl-glucosaminyl-acylphosphatidylinositol (H3) + 0.1 dolichyl phosphate(2-)  (endoplasmic reticulum)

3418. GlcN-acylPI mannosyltransferase, endoplasmic reticulum
   glucosaminyl-acylphosphatidylinositol + 0.1 Dolichyl phosphate D-mannose, human uterine homolog => H+ + mannosyl-glucosaminyl-acylphosphatidylinositiol (H2) + 0.1 dolichyl phosphate(2-)  (endoplasmic reticulum)

3419. UDP-glucuronosyltransferase 1-10 precursor, microsomal, EC 2.4.1.17
   2 H+ + UDP-D-glucuronate + bilirubin(2-) <=> mono(glucosyluronic acid)bilirubin + UDP  (endoplasmic reticulum)

3420. bilirubin di-glucuronide production
   mono(glucosyluronic acid)bilirubin + UDP-D-glucuronate => 2 H+ + bis(beta-glucosyluronate)bilirubin + UDP  (endoplasmic reticulum)

3421. ATP-binding Cassette (ABC) TCDB:3.A.1.208.9
   bis(beta-glucosyluronate)bilirubin [endoplasmic reticulum] + ATP(4-) [endoplasmic reticulum] + H2O [endoplasmic reticulum] => 2 H+ [endoplasmic reticulum] + ADP(3-) [endoplasmic reticulum] + phosphate [endoplasmic reticulum] + bis(beta-glucosyluronate)bilirubin [extracellular space]

3422. RE2973
   1-phosphatidyl-1D-myo-inositol 5-phosphate(3-) + ATP(4-) <=> H+ + ADP(3-) + 1-phosphatidyl-1D-myo-inositol 3,5-bisphosphate(5-)  (endoplasmic reticulum)

3423. RE2974, EC 2.7.1.150
   ATP(4-) + 1-phosphatidyl-1D-myo-inositol 3-phosphate(3-) <=> H+ + ADP(3-) + 1-phosphatidyl-1D-myo-inositol 3,5-bisphosphate(5-)  (endoplasmic reticulum)

3424. RE2972, EC 2.7.1.149
   1-phosphatidyl-1D-myo-inositol 5-phosphate(3-) + ATP(4-) <=> 2 H+ + ADP(3-) + phosphatidylinositol 4,5-bisphosphate  (endoplasmic reticulum)

3425. RE1957
   ATP(4-) + 1-phosphatidyl-1D-myo-inositol 3,5-bisphosphate(5-) <=> 2 H+ + ADP(3-) + 1-phosphatidyl-1D-myo-inositol 3,4,5-trisphosphate(7-)  (endoplasmic reticulum)

3426. RE1441, EC 2.7.1.150
   ATP(4-) + 1-phosphatidyl-1D-myo-inositol(1-) <=> 1-phosphatidyl-1D-myo-inositol 5-phosphate(3-) + 2 H+ + ADP(3-)  (endoplasmic reticulum)

3427. phosphatidylinositol-5-phosphate 3-kinase, endoplasmic reticulum
   1-phosphatidyl-1D-myo-inositol 5-phosphate(3-) + ATP(4-) => 2 H+ + ADP(3-) + 1-phosphatidyl-1D-myo-inositol 3,5-bisphosphate(5-)  (endoplasmic reticulum)

3428. RE3268
   1-phosphatidyl-1D-myo-inositol 3,4,5-trisphosphate(7-) + H2O <=> phosphate + 1-phosphatidyl-1D-myo-inositol 3,5-bisphosphate(5-)  (endoplasmic reticulum)

3429. RE1448
   1-phosphatidyl-1D-myo-inositol 5-phosphate(3-) + H2O <=> phosphate + 1-phosphatidyl-1D-myo-inositol(1-)  (endoplasmic reticulum)

3430. phosphatidylinositol 3-kinase, endoplasmic reticulum
   ATP(4-) + 1-phosphatidyl-1D-myo-inositol(1-) => 2 H+ + ADP(3-) + 1-phosphatidyl-1D-myo-inositol 3-phosphate(3-)  (endoplasmic reticulum)

3431. UDP-glucuronosyltransferase 1-10 precursor, microsomal, EC 2.4.1.17
   UDP-D-glucuronate + Estriol c => 16-Glucuronide-estriol + UDP  (endoplasmic reticulum)

3432. UDP-glucuronosyltransferase 1-10 precursor, microsomal, EC 2.4.1.17
   3alpha-hydroxy-5beta-androstan-17-one + UDP-D-glucuronate => 3alpha-hydroxy-5beta-androstan-17-one 3-glucosiduronic acid + UDP  (endoplasmic reticulum)

3433. galactosidase, alpha
   Digalactosylceramide + H2O => D-galactosyl-N-acylsphingosine + D-galactose  (lysosome)

3434. Galactocerebrosidase
   D-galactosyl-N-acylsphingosine + H2O => D-galactose + N-acylsphingosine  (lysosome)

3435. N-acylsphingosine amidohydrolase
   N-acylsphingosine + H2O => sphingosine(1+) + R total  (lysosome)

3436. Beta-galactosidase
   galactosyl glucosyl ceramide + H2O => D-galactose + D-glucosyl-N-acylsphingosine  (lysosome)

3437. Glucosylceramidase
   H2O + D-glucosyl-N-acylsphingosine => N-acylsphingosine + D-glucose  (lysosome)

3438. Imidazole acetaldeyde dehydrogenase (mito), EC 1.2.1.3
   H2O + imidazole-4-acetaldehyde + NAD+ => imidazol-4-ylacetate + NADH + 2 H+  (mitochondrion)

3439. UDP-glucuronosyltransferase 1-10 precursor, microsomal, EC 2.4.1.17
   all-trans-retinoate + UDP-D-glucuronate => retinoyl glucuronide + UDP  (endoplasmic reticulum)

3440. beta-N-acetylhexosaminidase, lysosomal
   3 H2O + reducing GlcNAc removed form of n2m2nmasn (w/o peptide) => (alpha-D-mannosyl)2-beta-D-mannosyl-N-acetylglucosamine + 3 N-acetyl-D-glucosamine  (lysosome)

3441. UDP-glucuronosyltransferase 1-10 precursor, microsomal, EC 2.4.1.95
   2 UDP-D-glucuronate + bilirubin(2-) => bis(beta-glucosyluronate)bilirubin + 2 UDP  (endoplasmic reticulum)

3442. NADP nucleosidase,extracellular, EC 3.2.2.6
   NADP+(3-) + H2O => ADP-D-ribose 2'-phosphate(4-) + H+ + Nicotinamide  (extracellular space)

3443. Prostaglandin G/H synthase
   H+ + NADPH + 2 O2 + arachidonate => NADP+ + prostaglandin H2(1-) + H2O  (endoplasmic reticulum)

3444. Prostaglandin E synthase, EC 5.3.99.3
   prostaglandin H2(1-) <=> prostaglandin E2(1-)  (endoplasmic reticulum)

3445. Prostaglandin-H2 D-isomerase [Precursor], EC 5.3.99.2
   prostaglandin H2(1-) <=> prostaglandin D2(1-)  (endoplasmic reticulum)

3446. Thromboxane-A synthase, EC 5.3.99.5
   prostaglandin H2(1-) => thromboxane A2(1-)  (endoplasmic reticulum)

3447. Prostaglandin I2 synthase, EC 5.3.99.4
   prostaglandin H2(1-) <=> prostaglandin I2(1-)  (endoplasmic reticulum)

3448. Very-long-chain-fatty-acid-CoA ligase, EC 6.2.1.7
   ATP(4-) + 3alpha,7alpha-Dihydroxy-5beta-cholestanate + CoA => Diphosphate + H+ + AMP + 3alpha,7alpha-Dihydroxy-5beta-cholestanoyl-CoA  (endoplasmic reticulum)

3449. alpha-methylacyl-CoA racemase (reductase)
   0.5 O2 + 3alpha,7alpha-Dihydroxy-5beta-cholestanoyl-CoA => H2O + 3alpha,7alpha-Dihydroxy-5beta-cholest-24-enoyl-CoA  (endoplasmic reticulum)

3450. binding of betaglucans with glycocholate in the intestinal lumen, reducing serum cholsterol levels.
   glycocholate + beta-glucans => beta glucan-glycocholate complex  (extracellular space)

3451. diffusion of sorbitol into the enterocytes
   D-glucitol [extracellular space] => D-glucitol [cytoplasm]

3452. Gamma-glutamyl hydrolase (10FTHF7GLU), extracellular
   H2O + 10-formyltetrahydrofolate-[Glu](7) => L-glutamate(1-) + 10-formyltetrahydrofolate-[Glu](6)  (extracellular space)

3453. Gamma-glutamyl hydrolase (10FTHF6GLU), extracellular
   H2O + 10-formyltetrahydrofolate-[Glu](6) => 10-formyltetrahydrofolate-[Glu](5) + L-glutamate(1-)  (extracellular space)

3454. Gamma-glutamyl hydrolase (10FTHF5GLU), extracellular
   10-formyltetrahydrofolate-[Glu](5) + 4 H2O => 4 L-glutamate(1-) + 10-formyltetrahydrofolate(2-)  (extracellular space)

3455. binding of betaglucans with taurocholate in the intestinal lumen, reducing serum cholsterol levels.
   beta-glucans + taurocholic acid => beta glucan-taurocholic acid complex  (extracellular space)

3456. Gamma-glutamyl hydrolase (10FTHF7GLU), lysosomal
   H2O + 10-formyltetrahydrofolate-[Glu](7) => 10-formyltetrahydrofolate-[Glu](6) + L-glutamate(1-)  (lysosome)

3457. Gamma-glutamyl hydrolase (10FTHF6GLU), lysosomal
   H2O + 10-formyltetrahydrofolate-[Glu](6) => 10-formyltetrahydrofolate-[Glu](5) + L-glutamate(1-)  (lysosome)

3458. Gamma-glutamyl hydrolase (10FTHF5GLU), lysosomal
   4 H2O + 10-formyltetrahydrofolate-[Glu](5) => 10-formyltetrahydrofolate(2-) + 4 L-glutamate(1-)  (lysosome)

3459. Steroid 11-beta-hydroxylase
   11-deoxycorticosterone + NADPH + O2 + H+ => corticosterone + H2O + NADP+  (mitochondrion)

3460. endo-beta-N-acetylglucosaminidase
   n2m2nmasn (w/o peptide linkage) + H2O => N-acetyl-D-glucosamine + reducing GlcNAc removed form of n2m2nmasn (w/o peptide)  (cytoplasm)

3461. mannosyl-oligosaccharide 1,2-alpha-mannosidase, Golgi apparatus
   H2O + (alpha-D-mannosyl)7-beta-D-mannosyl-diacetylchitobiosyl-L-asparagine, isoform B (protein) => (alpha-D-mannosyl)6-beta-D-mannosyl-diacetylchitobiosyl-L-asparagine (protein) + D-mannose  (Golgi apparatus)

3462. mannosyl-oligosaccharide 1,2-alpha-mannosidase, Golgi apparatus
   (alpha-D-mannosyl)6-beta-D-mannosyl-diacetylchitobiosyl-L-asparagine (protein) + H2O => (alpha-D-mannosyl)5-beta-D-mannosyl-diacetylchitobiosyl-L-asparagine (protein) + D-mannose  (Golgi apparatus)

3463. mannosyl-oligosaccharide 1,2-alpha-mannosidase, Golgi apparatus
   H2O + (alpha-D-mannosyl)5-beta-D-mannosyl-diacetylchitobiosyl-L-asparagine (protein) => (alpha-D-mannosyl)4-beta-D-mannosyl-diacetylchitobiosyl-L-asparagine (protein) + D-mannose  (Golgi apparatus)

3464. mannosyl-oligosaccharide 1,2-alpha-mannosidase, Golgi apparatus
   H2O + (alpha-D-mannosyl)7-beta-D-mannosyl-diacetylchitobiosyl-L-asparagine, isoform B (protein) => D-mannose + (alpha-D-mannosyl)6-beta-D-mannosyl-diacetylchitobiosyl-L-asparagine (protein)  (Golgi apparatus)

3465. mannosyl-oligosaccharide 1,2-alpha-mannosidase, Golgi apparatus
   H2O + (alpha-D-mannosyl)6-beta-D-mannosyl-diacetylchitobiosyl-L-asparagine (protein) => (alpha-D-mannosyl)5-beta-D-mannosyl-diacetylchitobiosyl-L-asparagine (protein) + D-mannose  (Golgi apparatus)

3466. mannosyl-oligosaccharide 1,2-alpha-mannosidase, Golgi apparatus
   H2O + (alpha-D-mannosyl)6-beta-D-mannosyl-diacetylchitobiosyl-L-asparagine (protein) => D-mannose + (alpha-D-mannosyl)5-beta-D-mannosyl-diacetylchitobiosyl-L-asparagine (protein)  (Golgi apparatus)

3467. mannosyl-oligosaccharide 1,2-alpha-mannosidase, Golgi apparatus
   H2O + (alpha-D-mannosyl)5-beta-D-mannosyl-diacetylchitobiosyl-L-asparagine (protein) => (alpha-D-mannosyl)4-beta-D-mannosyl-diacetylchitobiosyl-L-asparagine (protein) + D-mannose  (Golgi apparatus)

3468. RN0001
   H+ + NADPH + selenomethionine + O2 => Selenomethionine se-oxide + NADP+ + H2O  (endoplasmic reticulum)

3469. phospholipase
   H2O + phosphatidylglycerol(1-) => R total 2 position + H+ + 1 acyl phosphoglycerol  (extracellular space)

3470. Steroid 11-beta-hydroxylase, EC 1.14.15.4
   11-deoxycortisol + NADPH + O2 + H+ => H2O + NADP+ + cortisol  (mitochondrion)

3471. RE2768
   2 NADPH + cortisol + O2 + H+ => acetate + 11beta-Hydroxyandrost-4-ene-3,17-dione + 2 H2O + 2 NADP+  (mitochondrion)

3472. H2O transport, mitochondrial
   H2O [cytoplasm] <=> H2O [mitochondrion]

3473. 3-Sulfoalanine carboxy-lyase, EC 4.1.1.15, 4.1.1.29
   H+ + L-cysteate(1-) => CO2 + Taurine  (cytoplasm)

3474. RE2318
   17beta-estradiol-2,3-quinone + glutathionate(1-) <=> 2-hydroxy-17beta-estradiol-1-S-glutathione  (peroxisome)

3475. RE2318
   glutathionate(1-) + 17beta-estradiol-2,3-quinone <=> 2-hydroxy-17beta-estradiol-1-S-glutathione  (endoplasmic reticulum)

3476. catalase A, peroxisomal (ethanol), EC 1.11.1.6
   Hydrogen peroxide + ethanol => acetaldehyde + 2 H2O  (peroxisome)

3477. transport of Glycyl-glycine by the apical PEPT1 amino acid transporters across the brush border cells of the enterocytes of the intestine and renal cells
   Glycyl-glycine [extracellular space] => Glycyl-glycine [cytoplasm]

3478. biotinidase (biotin), nuclear, EC 3.5.1.12
   Biocytin + H2O => L-lysinium(1+) + biotinate  (nucleus)

3479. mannosyl-oligosaccharide 1,2-alpha-mannosidase, endoplasmic reticulum
   (alpha-D-mannosyl)8-beta-D-mannosyl-diacetylchitobiosyl-L-asparagine (protein) + H2O => D-mannose + (alpha-D-mannosyl)7-beta-D-mannosyl-diacetylchitobiosyl-L-asparagine, isoform B (protein)  (endoplasmic reticulum)

3480. threonine synthase, EC 4.2.3.1
   O-phosphonato-L-homoserine(2-) + H2O => phosphate + L-threonine  (cytoplasm)

3481. transport of vit K into lymph
   phylloquinone [cytoplasm] => phylloquinone [extracellular space]

3482. phosphatidylinositol 4-phosphate 3-kinase, endoplasmic reticulum
   1-phosphatidyl-1D-myo-inositol 4-phosphate(3-) + ATP(4-) => 2 H+ + ADP(3-) + 1-phosphatidyl-1D-myo-inositol 3,4-bisphosphate(5-)  (endoplasmic reticulum)

3483. RE2888
   Urate + hydrogen peroxide <=> alloxan + Urea  (extracellular space)

3484. cytochrome P450 2F1
   H+ + O2 + NADPH + naphthalene => NADP+ + naphthalene epoxide + H2O  (cytoplasm)

3485. RE3557
   glutathionate(1-) + prostaglandin A1(1-) <=> S-(PGA1)-glutathione  (endoplasmic reticulum)

3486. DNA (cytosine-5-)-methyltransferase, nucleus, EC 2.1.1.37
   S-adenosyl-L-methionine + DNA => S-adenosyl-L-homocysteine + DNA 5-methylcytosine + H+  (nucleus)

3487. cytochrome P450 2E1
   4-nitrophenol + H+ + O2 + NADPH => NADP+ + H2O + 4-nitrocatechol  (cytoplasm)

3488. N-Acetyl-L-aspartate amidohydrolase, EC 3.5.1.14, 3.5.1.15
   N-acetyl-L-aspartate(2-) + H2O => acetate + L-aspartate(1-)  (cytoplasm)

3489. RE3301
   H2O + phosphatidylserine <=> L-serine + H+ + phosphatidate(2-)  (Golgi apparatus)

3490. RE3273
   H2O + 1-phosphatidyl-1D-myo-inositol(1-) <=> H+ + myo-inositol + phosphatidate(2-)  (Golgi apparatus)

3491. GTP cyclohydrolase I, EC 3.5.4.16
   GTP + H2O => H+ + 7,8-dihydroneopterin 3'-triphosphate(4-) + Formate  (cytoplasm)

3492. 6-pyruvoyltetrahydropterin synthase, EC 4.2.3.12
   7,8-dihydroneopterin 3'-triphosphate(4-) => 6-pyruvoyl-5,6,7,8-tetrahydropterin + triphosphate(4-)  (cytoplasm)

3493. sepiapterin reductase, EC 1.1.1.153
   2 H+ + 6-pyruvoyl-5,6,7,8-tetrahydropterin + 2 NADPH => 2 NADP+ + 5,6,7,8-tetrahydrobiopterin  (cytoplasm)

3494. cytochrome P450 2C9
   H+ + O2 + NADPH + Tolbutamide c => NADP+ + 4 hydroxy tolbutamide + H2O  (cytoplasm)

3495. cytochrome P450 2C8
   H+ + O2 + NADPH + paclitaxel => NADP+ + 6 alpha hydroxy taxol/ 6 alpha hydroxy paclitaxel + H2O  (cytoplasm)

3496. RE3307
   NADP+ + 6-trans-leukotriene B4 <=> H+ + NADPH + 5-oxo-6-trans-leukotriene B4  (cytoplasm)

3497. cytochrome P450 2A6
   H+ + O2 + NADPH + Coumarin; 2H-1-Benzopyran-2-one => NADP+ + H2O + umbelliferone  (cytoplasm)

3498. glycocholate transport via sodium cotransport
   glycocholate [extracellular space] + 2 Sodium [extracellular space] => 2 Sodium [cytoplasm] + glycocholic acid [cytoplasm]

3499. RE1904
   H+ + NADPH + O2 + 13-cis-retinal => NADP+ + 4-OH-13-cis-retinal + H2O  (endoplasmic reticulum)

3500. alpha-N-acetylglucosaminidase, lysosomal
   H2O + GlcNAc-GlcA-(Gal)2-Xyl => GlcA-beta-1,3-Gal-beta-1,3-Gal-beta-1,4-Xylose + N-acetyl-D-glucosamine  (lysosome)

3501. D-Glucuronolactone:NAD+ oxidoreductase, mitochondrial, EC 1.2.1.3
   D-glucurono-6,3-lactone + 2 H2O + NAD+ => D-glucarate(2-) + NADH + 3 H+  (mitochondrion)

3502. aldehyde dehydrogenase (indole-3-acetaldehyde, NAD), mitochondrial, EC 1.2.1.3
   H2O + NAD+ + indol-3-ylacetaldehyde => indole-3-acetate + NADH + 2 H+  (mitochondrion)

3503. RE1906
   H+ + NADPH + O2 + All-trans-Retinal => 4-OH-retinal + NADP+ + H2O  (endoplasmic reticulum)

3504. RE1905
   all-trans-retinal + H+ + NADPH + O2 => 4-OH-9-cis-retinal + NADP+ + H2O  (endoplasmic reticulum)

3505. RE3308
   H+ + 5-oxo-6E-12-epi-leukotriene B4 + NADPH <=> NADP+ + 6,7-dihydro-5-oxo-12-epi-leukotriene B  (endoplasmic reticulum)

3506. RE3345
   ATP(4-) + 6,7-dihydro-5-oxo-12-epi-leukotriene B + CoA <=> Diphosphate + H+ + AMP + 5-oxo-12(S)-hydroxy-eicosa-8E,10E,14Z-trienoyl-CoA  (endoplasmic reticulum)

3507. RE3335
   ATP(4-) + 6,7-dihydro-5-oxo-12-epi-leukotriene B + CoA <=> Diphosphate + H+ + 5-oxo-12(R)-hydroxy-eicosa-8E,10E,14Z-trienoyl-CoA + AMP  (endoplasmic reticulum)

3508. RE3554
   Prostaglandin A2 + glutathionate(1-) <=> S-(PGA2)-glutathione  (endoplasmic reticulum)

3509. RE3307
   6E-12-epi-leukotriene B4 + NADP+ <=> 5-oxo-6E-12-epi-leukotriene B4 + NADPH + H+  (mitochondrion)

3510. RE3307
   6E-12-epi-leukotriene B4 + NADP+ <=> H+ + 5-oxo-6E-12-epi-leukotriene B4 + NADPH  (peroxisome)

3511. RE1050
   2 cyanosulfurous acid anion + 3 hydrogen peroxide <=> 2 H2O + 2 sulfite + 6 H+ + 2 Cyanate  (extracellular space)

3512. RE1050
   2 cyanosulfurous acid anion + 3 hydrogen peroxide <=> 2 Cyanate + 6 H+ + 2 H2O + 2 sulfite  (lysosome)

3513. RE1050
   2 cyanosulfurous acid anion + 3 hydrogen peroxide <=> 2 Cyanate + 2 sulfite + 2 H2O + 6 H+  (nucleus)

3514. RE3560
   H2O + 18-CoA-18-oxo-dinorleukotriene B4 <=> H+ + omega-carboxy-trinor-leukotriene B4 + CoA  (cytoplasm)

3515. histone-lysine N-methyltransferase, nuclear
   S-adenosyl-L-methionine + Peptidyl-L-lysine => Histone N6-methyl-L-lysine + S-adenosyl-L-homocysteine  (nucleus)

3516. histone-lysine N-methyltransferase, nuclear
   Histone N6-methyl-L-lysine + S-adenosyl-L-methionine => S-adenosyl-L-homocysteine + Protein N6,N6-dimethyl-L-lysine  (nucleus)

3517. histone-lysine N-methyltransferase, nuclear, EC 2.1.1.60
   S-adenosyl-L-methionine + Protein N6,N6-dimethyl-L-lysine => Protein N6,N6,N6-trimethyl-L-lysine + S-adenosyl-L-homocysteine  (nucleus)

3518. Leukotriene C4 synthase, EC 4.4.1.20
   glutathionate(1-) + leukotriene A4(1-) => leukotriene C4(2-)  (endoplasmic reticulum)

3519. Gamma-glutamyltransferase 5, EC 3.4.19.14
   leukotriene C4(2-) + H2O <=> leukotriene D4(1-) + L-glutamate(1-)  (endoplasmic reticulum)

3520. cytochrome P450 2C19
   H+ + O2 + NADPH + Omeprazole c => NADP+ + 5 hydroxy omeprazole + H2O  (cytoplasm)

3521. cytochrome P450 2C18
   H+ + 0.5 O2 + antipyrine + NADPH => NADP+ + demethylated antipyrine + methanol  (cytoplasm)

3522. Peroxidase (multiple substrates), EC 1.11.1.21, 1.11.1.6, 1.11.1.7
   Hydrogen peroxide + methanol => formaldehyde + 2 H2O  (cytoplasm)

3523. RE2888
   7,9-dihydro-1H-purine-2,6,8(3H)-trione + hydrogen peroxide <=> alloxan + Urea CH4N2O  (nucleus)

3524. RE0828
   H2O + O2 + Spermidine => hydrogen peroxide + spermidine monoaldehyde 1 + ammonium  (extracellular space)

3525. RE3367
   H2O + spermidine monoaldehyde 1 + O2 => spermidine dialdehyde + hydrogen peroxide + ammonium  (extracellular space)

3526. endo-beta-N-acetylglucosaminidase
   de-Fuc form of PA6 (w/o peptide linkage) + H2O => de-Fuc, reducing GlcNAc removed form of PA6 (w/o peptide linkage) + N-acetyl-D-glucosamine  (cytoplasm)

3527. sialidase
   de-Fuc, reducing GlcNAc removed form of PA6 (w/o peptide linkage) + 2 H2O => 2 N-acetylneuraminate + de-Fuc, reducing GlcNAc removed, de-Sia form of PA6 (w/o peptide linkage)  (cytoplasm)

3528. N-acetylneuraminate,ferrocytochrome-b5:oxygen oxidoreductase (N-acetyl-hydroxylating) Aminosugars metabolism EC:1.14.18.2
   3 N-acetylneuraminate + NAD+ + O2 + H2O <=> H+ + NADH + 3 NeuNGc  (cytoplasm)

3529. RE1796
   20-hydroxycholesterol + NAD+ <=> 7alpha-hydroxycholest-4-en-3-one + NADH + H+  (mitochondrion)

3530. RE3004
   trans-2-cis-8-tetradecadienoyl-CoA + H2O <=> (3S)-3-hydroxy-cis-8-tetradecenoyl-CoA  (mitochondrion)

3531. RE3005
   NAD+ + (3S)-3-hydroxy-cis-8-tetradecenoyl-CoA <=> 3-oxo-cis-8-tetradecenoyl-CoA + NADH + H+  (mitochondrion)

3532. 5-diphosphoinositol-1,2,3,4,6-pentakisphosphate diphosphohydrolase, EC 3.6.1.52
   5-diphospho-1D-myo-inositol pentakisphosphate(13-) + H2O => H+ + phosphate + myo-inositol hexakisphosphate(12-)  (cytoplasm)

3533. C226 transport into the mitochondria
   cervonyl carnitine + CoA => cervonyl coenzyme A + L-Carnitine  (mitochondrion)

3534. Beta oxidation of long chain fatty acid
   cervonyl coenzyme A + 10 H2O + 10 CoA + 10 NAD+ + 4 FAD => 10 NADH + 11 Acetyl-CoA + 4 FADH2 + 10 H+  (mitochondrion)

3535. Beta oxidation of long chain fatty acid
   cervonyl coenzyme A + H2O + CoA + NAD+ => timnodonyl coenzyme A + NADH + Acetyl-CoA + H+  (mitochondrion)

3536. fatty acid beta oxidation(C22:6-->C22:7)m
   cervonyl coenzyme A + FAD => 2,4,7,10,13,16,19-docosaheptenoylcoa + FADH2  (mitochondrion)

3537. fatty acid beta oxidation(C22:7-->C22:6)m
   2,4,7,10,13,16,19-docosaheptenoylcoa + NADPH + H+ => NADP+ + 3,7,10,13,16,19-docosahexenoylcoa  (mitochondrion)

3538. isomerization(C22:6)m
   3,7,10,13,16,19-docosahexenoylcoa => 2,7,10,13,16,19-docosahexenoylcoa  (mitochondrion)

3539. fatty acid beta oxidation(C22:6-->C20:5)m
   2,7,10,13,16,19-docosahexenoylcoa + H2O + CoA + NAD+ => 5,8,11,14,17-eicosapentenoylcoa + NADH + Acetyl-CoA + H+  (mitochondrion)

3540. fatty acid beta oxidation(C20:5-->C18:5)m
   5,8,11,14,17-eicosapentenoylcoa + H2O + CoA + NAD+ + FAD => NADH + 3,6,9,12,15-octadecapentenoylcoa + Acetyl-CoA + FADH2 + H+  (mitochondrion)

3541. isomerization(C18:5)m
   3,6,9,12,15-octadecapentenoylcoa => 2,6,9,12,15-octadecapentenoylcoa  (mitochondrion)

3542. fatty acid beta oxidation(C18:5-->C16:4)m
   2,6,9,12,15-octadecapentenoylcoa + H2O + CoA + NAD+ => NADH + 4,7,10,13-hexadecatetraenoylcoa + Acetyl-CoA + H+  (mitochondrion)

3543. RE3002
   trans-2-cis,cis,cis-8,11,14-eicosatetraenoyl-CoA <=> trans-3-cis-8,11,14-eicosatetraenoyl-CoA  (peroxisome)

3544. RE2996
   H+ + NADPH + 2-trans-cis,cis,cis,cis-4,8,11,14-eicosapentaenoyl-CoA <=> trans-3-cis-8,11,14-eicosatetraenoyl-CoA + NADP+  (peroxisome)

3545. RE2051
   1-lyso-2-arachidonoyl-phosphatidate + H2O <=> 2-Arachidonoylglycerol + phosphate  (cytoplasm)

3546. RE2051
   1-lyso-2-arachidonoyl-phosphatidate + H2O <=> 2-Arachidonoylglycerol + phosphate  (Golgi apparatus)

3547. RE2051
   1-lyso-2-arachidonoyl-phosphatidate + H2O <=> 2-Arachidonoylglycerol + phosphate  (endoplasmic reticulum)

3548. RE2050
   2-Arachidonoylglycerol + O2 => 12-hydroperoxyeicosatetraenoate glyceryl ester  (endoplasmic reticulum)

3549. beta-D-Glucosyl-2-coumarinate glucohydrolase, EC 3.2.1.21
   cis-beta-D-Glucosyl-2-hydroxycinnamate + H2O => H+ + cis-2-coumarate + D-glucose  (cytoplasm)

3550. cytochrome P450 2C9, EC 1.14.13.49
   H+ + O2 + NADPH + limonene => NADP+ + H2O + perillyl alcohol  (cytoplasm)

3551. cytochrome P450 2C9
   H+ + O2 + NADPH + limonene => NADP+ + (-)-trans-carveol + H2O  (cytoplasm)

3552. cytochrome P450 2C9
   H+ + O2 + NADPH + (+)-alpha-pinene => NADP+ + H2O + alpha-pinene oxide  (cytoplasm)

3553. Facilitated diffusion
   FAD [extracellular space] <=> FAD [cytoplasm]

3554. RE1635
   glutathionate(1-) + 17beta-estradiol-2,3-quinone <=> 2-hydroxy-17beta-estradiol-4-S-glutathione  (endoplasmic reticulum)

3555. RE1635
   17beta-estradiol-2,3-quinone + glutathionate(1-) <=> 2-hydroxy-17beta-estradiol-4-S-glutathione  (peroxisome)